KBase model GCF_000500935.1: Reactions with no subsystem
Organism: Spiroplasma apis B31
163 reactions and 116 genes.

reaction | equation | compartment | EC | gene rule | PMID
DNA replication | -> DNA replication | cytosol | - | SAPIS_RS02775 and SAPIS_RS00530 and SAPIS_RS00005 and SAPIS_RS04395 and SAPIS_RS00110 and SAPIS_RS01490 and SAPIS_RS05235 and SAPIS_RS05135 and SAPIS_RS00480 and SAPIS_RS03545 and SAPIS_RS02765 and SAPIS_RS01495 and SAPIS_RS04200 and SAPIS_RS00015 and SAPIS_RS00035 | -
GramNegativeBiomass auto biomass | 35.5403 H2O + 40.1102 ATP + 0.00309647 NAD + 0.00309647 NADP + 0.00309647 CoA + 0.00309647 FAD + 0.00309647 Pyridoxal phosphate + 0.00309647 S-Adenosyl-L-methionine + 0.219088 L-Glutamate + 0.00309647 Heme + 0.00309647 Mn2+ + 0.50987 Glycine + 0.00309647 Zn2+ + 0.427934 L-Alanine + 0.135407 GTP + 0.285438 L-Lysine + 0.200831 L-Aspartate + 0.00309647 GSH + 0.00309647 Sulfate + 0.246697 L-Arginine + 0.0841036 CTP + 0.219088 L-Glutamine + 0.179456 L-Serine + 0.00309647 TPP + 0.00309647 Cu2+ + 0.127801 L-Methionine + 0.0908319 UTP + 0.00309647 Ca2+ + 0.0472019 L-Tryptophan + 0.154519 L-Phenylalanine + 0.120677 L-Tyrosine + 0.0761465 L-Cysteine + 0.00309647 Tetrahydrofolate + 0.00309647 Cl- + 0.375389 L-Leucine + 0.0229788 dATP + 0.00309647 Putrescine + 0.0792636 L-Histidine + 0.184355 L-Proline + 0.200831 L-Asparagine + 0.00309647 Co2+ + 0.352233 L-Valine + 0.211073 L-Threonine + 0.00309647 Calomide + 0.00309647 10-Formyltetrahydrofolate + 0.00309647 K+ + 0.00309647 Riboflavin + 0.00906973 dGTP + 0.00309647 Mg + 0.00309647 Spermidine + 0.241799 L-Isoleucine + 0.00309647 5-Methyltetrahydrofolate + 0.00906973 dCTP + 0.0229788 TTP + 0.00309647 Siroheme + 0.0250106 Bactoprenyl diphosphate + 0.00309647 Fe2+ + 0.00309647 fe3 + 0.00309647 ACP + 0.00309647 2-Demethylmenaquinone 8 + 0.0250106 core oligosaccharide lipid A + 0.00309647 Menaquinone 8 + 0.010648 phosphatidylethanolamine dioctadecanoyl + 0.010648 Phosphatidylglycerol dioctadecanoyl + 0.00309647 Ubiquinone-8 + 0.0250106 Peptidoglycan polymer (n subunits) + 0.010648 Diisoheptadecanoylphosphatidylethanolamine + 0.010648 Dianteisoheptadecanoylphosphatidylethanolamine + 0.010648 Diisoheptadecanoylphosphatidylglycerol + 0.010648 Dianteisoheptadecanoylphosphatidylglycerol + 0.010648 Stearoylcardiolipin (B. subtilis) + 0.010648 Isoheptadecanoylcardiolipin (B. subtilis) + 0.010648 Anteisoheptadecanoylcardiolipin (B. subtilis) + Protein biosynthesis + DNA replication + RNA transcription -> 40 ADP + 39.9969 Phosphate + 0.484615 PPi + 40 H+ + 0.00309647 Dimethylbenzimidazole + 0.00309647 Cobinamide + Biomass + 0.00309647 apo-ACP + 0.0250106 Peptidoglycan polymer (n-1 subunits) | cytosol | - | - | -
Peptidoglycan subunit synthesis | Undecaprenyl-diphospho-N-acetylmuramoyl--N-acetylglucosamine-L-ala-D-glu-meso-2-6-diaminopimeloyl-D-ala-D-ala + Peptidoglycan polymer (n-1 subunits) -> Bactoprenyl diphosphate + Peptidoglycan polymer (n subunits) | cytosol | - | - | -
aminopeptidase | H2O + gly-asp-L <-> Glycine + L-Aspartate | cytosol | 3.4.13.18 | SAPIS_RS04660 or SAPIS_RS04850 or SAPIS_RS03640 | -
Gly-Phe aminopeptidase | H2O + Gly-Phe <-> Glycine + L-Phenylalanine | cytosol | 3.4.11.2 | SAPIS_RS04660 or SAPIS_RS04850 or SAPIS_RS03640 | -
aminopeptidase | H2O + L-alanylglycine <-> Glycine + L-Alanine | cytosol | 3.4.13.18 | SAPIS_RS04660 or SAPIS_RS04850 or SAPIS_RS03640 | -
Gly-Try aminopeptidase | H2O + Gly-Tyr <-> Glycine + L-Tyrosine | cytosol | 3.4.11.2 | SAPIS_RS04660 or SAPIS_RS04850 or SAPIS_RS03640 | -
aminopeptidase | H2O + Gly-Gln <-> Glycine + L-Glutamine | cytosol | 3.4.13.18 | SAPIS_RS04660 or SAPIS_RS04850 or SAPIS_RS03640 | -
Gly-Cys aminopeptidase | H2O + Gly-Cys <-> Glycine + L-Cysteine | cytosol | 3.4.11.2 | SAPIS_RS04660 or SAPIS_RS04850 or SAPIS_RS03640 | -
methionyl aminopeptidase | H2O + gly-glu-L <-> L-Glutamate + Glycine | cytosol | - | SAPIS_RS04660 or SAPIS_RS04850 or SAPIS_RS03640 | -
10-Formyltetrahydrofolate:L-glutamate ligase (ADP-forming) | ATP + L-Glutamate + 10-Formyltetrahydrofolate -> ADP + Phosphate + H+ + 10-Formyl-THF-L-glutamate | cytosol | 6.3.2.12, 6.3.2.17 | SAPIS_RS00290 | -
methionyl aminopeptidase | H2O + ala-L-glu-L <-> L-Glutamate + L-Alanine | cytosol | - | SAPIS_RS04660 or SAPIS_RS04850 or SAPIS_RS03640 | -
4-Hydroxy-L-glutamate:2-oxoglutarate aminotransferase | L-Glutamate + 4-Hydroxy-2-oxoglutarate -> 2-Oxoglutarate + 4-Hydroxy-L-glutamate | cytosol | 2.6.1.23 | - | -
menaquinone biosynthesis protein-related | 2-Oxoglutarate + H+ + Isochorismate -> CO2 + Pyruvate + SHCHC | cytosol | 2.5.1.64, 4.1.1.71, 4.1.3.- | - | -
2-Acetolactate pyruvate-lyase (carboxylating) | Pyruvate + 2-Hydroxyethyl-ThPP -> TPP + ALCTT | cytosol | 2.2.1.6 | - | -
3-deoxy-D-manno-octulosonate D-arabinose-lyase (pyruvate-forming) | Pyruvate + D-Arabinose -> KDO | cytosol | 4.1.2.23 | - | -
methionyl aminopeptidase | H2O + ala-L-Thr-L <-> L-Alanine + L-Threonine | cytosol | - | SAPIS_RS04660 or SAPIS_RS04850 or SAPIS_RS03640 | -
aminopeptidase | H2O + Ala-Gln <-> L-Alanine + L-Glutamine | cytosol | 3.4.13.18 | SAPIS_RS04660 or SAPIS_RS04850 or SAPIS_RS03640 | -
aminopeptidase | H2O + ala-L-asp-L <-> L-Alanine + L-Aspartate | cytosol | 3.4.13.18 | SAPIS_RS04660 or SAPIS_RS04850 or SAPIS_RS03640 | -
aminopeptidase | H2O + Ala-His <-> L-Alanine + L-Histidine | cytosol | 3.4.13.18 | SAPIS_RS04660 or SAPIS_RS04850 or SAPIS_RS03640 | -
methionyl aminopeptidase | H2O + H+ + met-L-ala-L <-> L-Alanine + L-Methionine | cytosol | - | SAPIS_RS04660 or SAPIS_RS04850 or SAPIS_RS03640 | -
rxn00281 | Acetyl-CoA + L-Alanine -> CoA + 2-Amino-4-oxopentanoate | cytosol | 2.3.1.- | - | -
aminopeptidase | H2O + Gly-Met <-> Glycine + L-Methionine | cytosol | 3.4.13.18 | SAPIS_RS04660 or SAPIS_RS04850 or SAPIS_RS03640 | -
Gly-Leu aminopeptidase | H2O + Gly-Leu <-> Glycine + L-Leucine | cytosol | 3.4.11.2 | SAPIS_RS04660 or SAPIS_RS04850 or SAPIS_RS03640 | -
methionyl aminopeptidase | H2O + gly-asn-L <-> Glycine + L-Asparagine | cytosol | - | SAPIS_RS04660 or SAPIS_RS04850 or SAPIS_RS03640 | -
Threonine dehydrogenase | NADH + Acetate + Glycine + 2 H+ -> H2O + NAD + L-Threonine | cytosol | - | - | -
para-aminobenzoate synthetase component II | L-Glutamine + Chorismate -> Pyruvate + L-Glutamate + H+ + ABEE | cytosol | - | - | -
anteisopentadecanoyl-glycerol-3-phosphate O-acyltransferase | Glycerol-3-phosphate + fa4coa -> CoA + 1-anteisopentadecanoyl-sn-glycerol 3-phosphate | cytosol | 2.3.1.15 | SAPIS_RS04210 and SAPIS_RS02945 | -
anteisopentadecanoyl-1-acylglycerol-3-phosphate O-acyltransferase | fa4coa + 1-anteisopentadecanoyl-sn-glycerol 3-phosphate -> CoA + H+ + 1,2-dianteisopentadecanoyl-sn-glycerol 3-phosphate | cytosol | 2.3.1.51 | SAPIS_RS03710 | -
anteisopentadecanoyl-phosphatidate cytidylyltransferase | CTP + 1,2-dianteisopentadecanoyl-sn-glycerol 3-phosphate <-> PPi + H+ + CDP-1,2-dianteisopentadecanoylglycerol | cytosol | 2.7.7.41 | SAPIS_RS05220 | -
anteisopentadecanoyl-CDPdiacylglycerol:sn-glycerol-3-phosphate 3-phosphatidyltransferase | Glycerol-3-phosphate + CDP-1,2-dianteisopentadecanoylglycerol <-> CMP + Dianteisopentadecanoylphosphatidylglycerophosphate | cytosol | 2.7.8.5 | SAPIS_RS04430 | -
anteisopentadecanoyl-Diacylglycerol kinase | ATP + 1,2-Dianteisopentadecanoyl-sn-glycerol <-> ADP + 1,2-dianteisopentadecanoyl-sn-glycerol 3-phosphate | cytosol | 2.7.1.107 | SAPIS_RS03590 | -
anteisoheptadecanoyl-Diacylglycerol kinase | ATP + 1,2-Dianteisoheptadecanoyl-sn-glycerol <-> ADP + 1,2-dianteisoheptadecanoyl-sn-glycerol 3-phosphate | cytosol | 2.7.1.107 | SAPIS_RS03590 | -
anteisoheptadecanoyl-phosphatidate cytidylyltransferase | CTP + 1,2-dianteisoheptadecanoyl-sn-glycerol 3-phosphate <-> PPi + H+ + CDP-1,2-dianteisoheptadecanoylglycerol | cytosol | 2.7.7.41 | SAPIS_RS05220 | -
anteisoheptadecanoyl-CDPdiacylglycerol:sn-glycerol-3-phosphate 3-phosphatidyltransferase | Glycerol-3-phosphate + CDP-1,2-dianteisoheptadecanoylglycerol <-> CMP + Dianteisoheptadecanoylphosphatidylglycerophosphate | cytosol | 2.7.8.5 | SAPIS_RS04430 | -
anteisoheptadecanoyl-Phosphatidylglycerophosphate phosphohydrolase | H2O + Dianteisoheptadecanoylphosphatidylglycerophosphate -> Phosphate + H+ + Dianteisoheptadecanoylphosphatidylglycerol | cytosol | 3.1.3.27 | - | -
anteisoheptadecanoyl-cardiolipin synthase | 2 Dianteisoheptadecanoylphosphatidylglycerol -> Glycerol + Anteisoheptadecanoylcardiolipin (B. subtilis) | cytosol | - | - | -
anteisoheptadecanoyl-CDPdiacylglycerol-serine O-phosphatidyltransferase | L-Serine + CDP-1,2-dianteisoheptadecanoylglycerol -> CMP + 2 H+ + Dianteisoheptadecanoylphosphatidylserine | cytosol | 2.7.8.8 | - | -
anteisoheptadecanoyl-phosphatidylserine decarboxylase | 2 H+ + Dianteisoheptadecanoylphosphatidylserine -> CO2 + Dianteisoheptadecanoylphosphatidylethanolamine | cytosol | 4.1.1.65 | - | -
8-methyl-3-oxo-nonanoyl-ACP:NADP+ oxidoreductase | NADPH + H+ + 8-methyl-3-oxo-nonanoyl-ACP <-> NADP + 8-methyl-3-hydroxy-nonanoyl-ACP | cytosol | 1.1.1.0 | SAPIS_RS04425 | -
NAD kinase (dTTP) | NAD + TTP <-> NADP + H+ + dTDP | cytosol | 2.7.1.23 | SAPIS_RS01255 | -
methionyl aminopeptidase | H2O + gly-pro-L -> Glycine + L-Proline | cytosol | - | SAPIS_RS04660 or SAPIS_RS04850 or SAPIS_RS03640 | -
3-Hydroxyoctodecanoyl-ACP:NADP+ oxidoreductase | NADPH + H+ + 3-Oxooctodecanoyl-ACP <-> NADP + 3-Hydroxyoctodecanoyl-ACP | cytosol | 1.1.1.0 | SAPIS_RS04425 | -
isopentadecanoyl-Diacylglycerol kinase | ATP + 1,2-Diisopentadecanoyl-sn-glycerol <-> ADP + 1,2-diisopentadecanoyl-sn-glycerol 3-phosphate | cytosol | 2.7.1.107 | SAPIS_RS03590 | -
isopentadecanoyl-phosphatidate cytidylyltransferase | CTP + 1,2-diisopentadecanoyl-sn-glycerol 3-phosphate <-> PPi + H+ + CDP-1,2-diisopentadecanoylglycerol | cytosol | 2.7.7.41 | SAPIS_RS05220 | -
isopentadecanoyl-CDPdiacylglycerol:sn-glycerol-3-phosphate 3-phosphatidyltransferase | Glycerol-3-phosphate + CDP-1,2-diisopentadecanoylglycerol <-> CMP + Diisopentadecanoylphosphatidylglycerophosphate | cytosol | 2.7.8.5 | SAPIS_RS04430 | -
stearoyl-1-acylglycerol-3-phosphate O-acyltransferase | H+ + strcoa + 1-octadecanoyl-sn-glycerol 3-phosphate -> CoA + 1,2-dioctadecanoyl-sn-glycerol 3-phosphate | cytosol | 2.3.1.51 | SAPIS_RS03710 | -
4-methyl-3-oxo-pentanoyl-ACP:NADP+ oxidoreductase | NADPH + H+ + 4-methyl-3-oxo-pentanoyl-ACP <-> NADP + 4-methyl-3-hydroxy-pentanoyl-ACP | cytosol | 1.1.1.0 | SAPIS_RS04425 | -
isopentadecanoyl-glycerol-3-phosphate O-acyltransferase | Glycerol-3-phosphate + fa3coa -> CoA + 1-isopentadecanoyl-sn-glycerol 3-phosphate | cytosol | 2.3.1.15 | SAPIS_RS02945 and SAPIS_RS04210 | -
isopentadecanoyl-1-acylglycerol-3-phosphate O-acyltransferase | fa3coa + 1-isopentadecanoyl-sn-glycerol 3-phosphate -> CoA + H+ + 1,2-diisopentadecanoyl-sn-glycerol 3-phosphate | cytosol | 2.3.1.51 | SAPIS_RS03710 | -
10-methyl-3-oxo-undecanoyl-ACP:NADP+ oxidoreductase | NADPH + H+ + 10-methyl-3-oxo-undecanoyl-ACP <-> NADP + 10-methyl-3-hydroxy-undecanoyl-ACP | cytosol | 1.1.1.0 | SAPIS_RS04425 | -
guanylate kinase (GMP:dATP) | H+ + dATP + GMP <-> GDP + dADP | cytosol | - | SAPIS_RS04320 | -
RNA transcription | -> RNA transcription | cytosol | - | SAPIS_RS00210 and SAPIS_RS04205 and SAPIS_RS01740 and SAPIS_RS03540 and SAPIS_RS02020 and SAPIS_RS00205 and SAPIS_RS05125 and SAPIS_RS04635 | -
aminopeptidase | H2O + Ala-Leu -> L-Alanine + L-Leucine | cytosol | 3.4.13.18 | SAPIS_RS04660 or SAPIS_RS04850 or SAPIS_RS03640 | -
Protein biosynthesis | -> Protein biosynthesis | cytosol | - | SAPIS_RS04740 and SAPIS_RS03875 and SAPIS_RS04720 and SAPIS_RS00025 and SAPIS_RS04710 and SAPIS_RS04735 and SAPIS_RS04685 and SAPIS_RS04730 and SAPIS_RS04970 and SAPIS_RS02080 and SAPIS_RS04675 and SAPIS_RS01855 and SAPIS_RS02415 and SAPIS_RS04420 and SAPIS_RS04695 and SAPIS_RS02875 and SAPIS_RS01070 and SAPIS_RS00700 and SAPIS_RS02420 and SAPIS_RS00195 and SAPIS_RS04650 and SAPIS_RS04585 and SAPIS_RS00540 and SAPIS_RS01215 and SAPIS_RS04275 and SAPIS_RS04760 and SAPIS_RS01225 and SAPIS_RS00120 and SAPIS_RS03760 and SAPIS_RS04945 and SAPIS_RS04705 and SAPIS_RS00545 and SAPIS_RS04445 and SAPIS_RS01250 and SAPIS_RS00060 and SAPIS_RS04700 and SAPIS_RS00150 and SAPIS_RS04475 and SAPIS_RS01745 and SAPIS_RS04870 and SAPIS_RS00190 and SAPIS_RS04590 and SAPIS_RS01230 and SAPIS_RS04765 and SAPIS_RS04770 and SAPIS_RS01410 and SAPIS_RS04640 and SAPIS_RS04750 and SAPIS_RS00090 and SAPIS_RS03865 and SAPIS_RS04630 and SAPIS_RS03100 and SAPIS_RS04875 and SAPIS_RS03645 and SAPIS_RS02880 and SAPIS_RS04690 and SAPIS_RS04755 and SAPIS_RS00450 and SAPIS_RS03080 and SAPIS_RS04645 and SAPIS_RS01345 and SAPIS_RS00185 and SAPIS_RS02840 and SAPIS_RS03880 and SAPIS_RS04805 and SAPIS_RS04715 and SAPIS_RS04680 and SAPIS_RS05015 and SAPIS_RS01725 and SAPIS_RS04745 and SAPIS_RS05130 and SAPIS_RS00115 | -
14-methyl-3-oxo-pentadecanoyl-ACP:NADP+ oxidoreductase | NADPH + H+ + 14-methyl-3-oxo-pentadecanoyl-ACP <-> NADP + 14-methyl-3-hydroxy-pentadecanoyl-ACP | cytosol | 1.1.1.0 | SAPIS_RS04425 | -
isohexadecanoyl-Diacylglycerol kinase | ATP + 1,2-Diisohexadecanoyl-sn-glycerol <-> ADP + 1,2-diisohexadecanoyl-sn-glycerol 3-phosphate | cytosol | 2.7.1.107 | SAPIS_RS03590 | -
isohexadecanoyl-phosphatidate cytidylyltransferase | CTP + 1,2-diisohexadecanoyl-sn-glycerol 3-phosphate <-> PPi + H+ + CDP-1,2-diisohexadecanoylglycerol | cytosol | 2.7.7.41 | SAPIS_RS05220 | -
isohexadecanoyl-CDPdiacylglycerol:sn-glycerol-3-phosphate 3-phosphatidyltransferase | Glycerol-3-phosphate + CDP-1,2-diisohexadecanoylglycerol <-> CMP + Diisohexadecanoylphosphatidylglycerophosphate | cytosol | 2.7.8.5 | SAPIS_RS04430 | -
ATP:D-fructose 6-phosphotransferase | ATP + D-Fructose <-> ADP + H+ + D-fructose-6-phosphate | cytosol | 2.7.1.1, 2.7.1.4 | SAPIS_RS02530 | -
D-mannose-6-phosphate aldose-ketose-isomerase | D-mannose-6-phosphate <-> D-fructose-6-phosphate | cytosol | 5.3.1.8 | SAPIS_RS00430 | -
D-glucose-6-phosphate aldose-ketose-isomerase | D-glucose-6-phosphate <-> D-fructose-6-phosphate | cytosol | 5.3.1.9 | SAPIS_RS03930 | -
isoheptadecanoyl-Diacylglycerol kinase | ATP + 1,2-Diisoheptadecanoyl-sn-glycerol <-> ADP + 1,2-diisoheptadecanoyl-sn-glycerol 3-phosphate | cytosol | 2.7.1.107 | SAPIS_RS03590 | -
isoheptadecanoyl-phosphatidate cytidylyltransferase | CTP + 1,2-diisoheptadecanoyl-sn-glycerol 3-phosphate <-> PPi + H+ + CDP-1,2-diisoheptadecanoylglycerol | cytosol | 2.7.7.41 | SAPIS_RS05220 | -
isoheptadecanoyl-CDPdiacylglycerol:sn-glycerol-3-phosphate 3-phosphatidyltransferase | Glycerol-3-phosphate + CDP-1,2-diisoheptadecanoylglycerol <-> CMP + Diisoheptadecanoylphosphatidylglycerophosphate | cytosol | 2.7.8.5 | SAPIS_RS04430 | -
isoheptadecanoyl-Phosphatidylglycerophosphate phosphohydrolase | H2O + Diisoheptadecanoylphosphatidylglycerophosphate -> Phosphate + H+ + Diisoheptadecanoylphosphatidylglycerol | cytosol | 3.1.3.27 | - | -
isoheptadecanoyl-cardiolipin synthase | 2 Diisoheptadecanoylphosphatidylglycerol -> Glycerol + Isoheptadecanoylcardiolipin (B. subtilis) | cytosol | - | - | -
isoheptadecanoyl-CDPdiacylglycerol-serine O-phosphatidyltransferase | L-Serine + CDP-1,2-diisoheptadecanoylglycerol -> CMP + 2 H+ + Diisoheptadecanoylphosphatidylserine | cytosol | 2.7.8.8 | - | -
isoheptadecanoyl-phosphatidylserine decarboxylase | 2 H+ + Diisoheptadecanoylphosphatidylserine -> CO2 + Diisoheptadecanoylphosphatidylethanolamine | cytosol | 4.1.1.65 | - | -
isotetradecanoyl-glycerol-3-phosphate O-acyltransferase | Glycerol-3-phosphate + fa1coa -> CoA + 1-isotetradecanoyl-sn-glycerol 3-phosphate | cytosol | 2.3.1.15 | SAPIS_RS02945 and SAPIS_RS04210 | -
isotetradecanoyl-1-acylglycerol-3-phosphate O-acyltransferase | fa1coa + 1-isotetradecanoyl-sn-glycerol 3-phosphate -> CoA + H+ + 1,2-diisotetradecanoyl-sn-glycerol 3-phosphate | cytosol | 2.3.1.51 | SAPIS_RS03710 | -
isotetradecanoyl-phosphatidate cytidylyltransferase | CTP + 1,2-diisotetradecanoyl-sn-glycerol 3-phosphate <-> PPi + H+ + CDP-1,2-diisotetradecanoylglycerol | cytosol | 2.7.7.41 | SAPIS_RS05220 | -
isotetradecanoyl-CDPdiacylglycerol:sn-glycerol-3-phosphate 3-phosphatidyltransferase | Glycerol-3-phosphate + CDP-1,2-diisotetradecanoylglycerol <-> CMP + Diisotetradecanoylphosphatidylglycerophosphate | cytosol | 2.7.8.5 | SAPIS_RS04430 | -
isotetradecanoyl-Diacylglycerol kinase | ATP + 1,2-Diisotetradecanoyl-sn-glycerol <-> ADP + 1,2-diisotetradecanoyl-sn-glycerol 3-phosphate | cytosol | 2.7.1.107 | SAPIS_RS03590 | -
myristoyl-glycerol-3-phosphate O-acyltransferase | Glycerol-3-phosphate + Myristoyl-CoA -> CoA + 1-tetradecanoyl-sn-glycerol 3-phosphate | cytosol | 2.3.1.15 | SAPIS_RS02945 and SAPIS_RS04210 | -
myristoyl-1-acylglycerol-3-phosphate O-acyltransferase | H+ + Myristoyl-CoA + 1-tetradecanoyl-sn-glycerol 3-phosphate -> CoA + 1,2-ditetradecanoyl-sn-glycerol 3-phosphate | cytosol | 2.3.1.51 | SAPIS_RS03710 | -
rxn04132 | H2O + 5-Hydroxyisourate -> CO2 + H+ + (R)-Allantoin | cytosol | - | - | -
isohexadecanoyl-glycerol-3-phosphate O-acyltransferase | Glycerol-3-phosphate + fa6coa -> CoA + 1-isohexadecanoyl-sn-glycerol 3-phosphate | cytosol | 2.3.1.15 | SAPIS_RS02945 and SAPIS_RS04210 | -
isohexadecanoyl-1-acylglycerol-3-phosphate O-acyltransferase | fa6coa + 1-isohexadecanoyl-sn-glycerol 3-phosphate -> CoA + H+ + 1,2-diisohexadecanoyl-sn-glycerol 3-phosphate | cytosol | 2.3.1.51 | SAPIS_RS03710 | -
beta-glucosidase (methyl-alpha-D-glucoside) | H2O + alpha-Methyl-D-glucoside <-> D-Glucose + Methanol | cytosol | 3.2.1.21 | SAPIS_RS02695 and SAPIS_RS04085 | -
beta-glucosidase | H2O + beta-Methylglucoside <-> D-Glucose + Methanol | cytosol | 3.2.1.21 | SAPIS_RS02695 and SAPIS_RS04085 | -
glycerol-3-phosphate: acyl-coa acyltransferase (16:0) | H+ + Glycerol-3-phosphate + Palmitoyl-CoA -> CoA + 1-hexadecanoyl-sn-glycerol 3-phosphate | cytosol | 2.3.1.15 | SAPIS_RS02945 and SAPIS_RS04210 | -
palmitoyl-1-acylglycerol-3-phosphate O-acyltransferase | Palmitoyl-CoA + 1-hexadecanoyl-sn-glycerol 3-phosphate -> CoA + 1,2-dihexadecanoyl-sn-glycerol 3-phosphate | cytosol | 2.3.1.51 | SAPIS_RS03710 | -
Dihydrolipoamide:NAD+ oxidoreductase | NAD + Dihydrolipoamide <-> NADH + H+ + Lipoamide | cytosol | 1.8.1.4 | SAPIS_RS04810 | -
6-methyl-3-oxo-heptanoyl-ACP:NADP+ oxidoreductase | NADPH + H+ + 6-methyl-3-oxo-heptanoyl-ACP <-> NADP + 6-methyl-3-hydroxy-heptanoyl-ACP | cytosol | 1.1.1.0 | SAPIS_RS04425 | -
6-phospho-beta-D-glucosyl-(1->4)-D-glucose 6-phosphoglucohydrolase | H2O + cellobiose 6-phoshate -> D-Glucose + D-glucose-6-phosphate | cytosol | 3.2.1.86 | SAPIS_RS02695 and SAPIS_RS02215 | -
rxn04133 | H2O + 5-Hydroxyisourate -> CO2 + H+ + Allantoin | cytosol | - | - | -
12-methyl-3-oxo-tridecanoyl-ACP:NADP+ oxidoreductase | NADPH + H+ + 12-methyl-3-oxo-tridecanoyl-ACP <-> NADP + 12-methyl-3-hydroxy-tridecanoyl-ACP | cytosol | 1.1.1.0 | SAPIS_RS04425 | -
stearoyl-cardiolipin synthase | 2 Phosphatidylglycerol dioctadecanoyl -> Glycerol + Stearoylcardiolipin (B. subtilis) | cytosol | - | - | -
(3R)-3-Hydroxypalmitoyl-[acyl-carrier-protein] hydro-lyase | H2O + Tetradecenoyl-ACP -> HMA | cytosol | - | - | -
Nitrogen:(NAD) oxidoreductase (N2O-forming) | H2O + NAD + N2 -> NADH + H+ + Nitrous oxide | cytosol | 1.7.99.6 | - | -
2-octaprenylphenol hydroxylase | O2 + 2 2-Octaprenylphenol -> 2 2-Octaprenyl-6-hydroxyphenol | cytosol | - | - | -
(S)-2-Aceto-2-hydroxybutanoate pyruvate-lyase (carboxylating) | 2-Oxobutyrate + 2-Hydroxyethyl-ThPP -> TPP + 2-Aceto-2-hydroxybutanoate | cytosol | 2.2.1.6 | - | -
ATP:D-arabinose 5-phosphotransferase | ADP + H+ + D-Arabinose5-phosphate -> ATP + D-Arabinose | cytosol | 2.7.1.54 | - | -
coproporphyrinogen oxidase | 2 O2 + 2 H+ + CoproporphyrinogenIII -> 2 CO2 + 2 H2O2 + ProtoporphyrinogenIX | cytosol | - | - | -
L-Arginine,NADPH:oxygen oxidoreductase (nitric-oxide-forming) | 2 H2O + NADP + H+ + 2 Citrulline + 2 NO -> NADPH + 3 O2 + 2 L-Arginine | cytosol | 1.14.13.39 | - | -
rxn12060 | 2 S-Adenosyl-homocysteine + 2 H+ + Theophylline -> 2 S-Adenosyl-L-methionine + XAN | cytosol | - | - | -
Spermidine synthase | S-Adenosyl-L-methionine + Putrescine -> CO2 + 5-Methylthioadenosine + Spermidine | cytosol | - | - | -
citrate hydroxymutase | Citrate -> Isocitrate | cytosol | 4.2.1.3 | - | -
2-octaprenyl-6-methoxyphenol hydroxylase | O2 + 2-Octaprenyl-6-methoxyphenol -> H2O + 2-Octaprenyl-6-methoxy-1,4-benzoquinone | cytosol | - | - | -
4-hydroxy-benzyl-alcohol dehydrogenase | NAD + 4-Hydroxy-benzylalcohol -> NADH + H+ + p-Hydroxybenzaldehyde | cytosol | - | - | -
(S)-2-methylbutanoyl-CoA:oxygen 2,3-oxidoreductase | 2 H2O + 2 Tiglyl-CoA -> O2 + 2 2-Methylbutyryl-CoA | cytosol | 1.3.99.2 | - | -
2-methylbutanoyl-CoA:[acyl-carrier-protein] transferase | 2-Methylbutyryl-CoA + ACP -> CoA + H+ + 2-methylbutyryl-ACP | cytosol | 2.3.1.0 | - | -
4-methyl-3-oxo-hexanoyl-ACP:malonyl-[acyl-carrier-protein] C-acyltransferase (decarboxylating) | Malonyl-acyl-carrierprotein- + 2-methylbutyryl-ACP -> CO2 + ACP + 4-methyl-3-oxo-hexanoyl-ACP | cytosol | 2.3.1.0 | - | -
3-methylbutanoyl-CoA:[acyl-carrier-protein] transferase | Isovaleryl-CoA + ACP -> CoA + H+ + isovaleryl-ACP | cytosol | 2.3.1.0 | - | -
3-methylbutanoyl-ACP:malonyl-[acyl-carrier-protein] C-acyltransferase (decarboxylating) | Malonyl-acyl-carrierprotein- + isovaleryl-ACP -> CO2 + ACP + 5-methyl-3-oxo-hexanoyl-ACP | cytosol | 2.3.1.0 | - | -
[Acyl-carrier-protein] acetyltransferase | Myristoyl-CoA + ACP -> CoA + Myristoyl-ACP | cytosol | - | - | -
5-methyl-3-oxo-hexanoyl-ACP:NADP+ oxidoreductase | NADPH + H+ + 5-methyl-3-oxo-hexanoyl-ACP <-> NADP + 5-methyl-3-hydroxy-hexanoyl-ACP | cytosol | 1.1.1.0 | SAPIS_RS04425 | -
5-methyl-3-hydroxy-hexanoyl-ACP hydro-lyase | 5-methyl-3-hydroxy-hexanoyl-ACP -> H2O + 5-methyl-trans-hex-2-enoyl-ACP | cytosol | 4.2.1.0 | - | -
5-methyl-trans-hex-2-enoyl-ACP:NADP+ oxidoreductase (A-specific) | NADPH + H+ + 5-methyl-trans-hex-2-enoyl-ACP -> NADP + 5-methyl-hexanoyl-ACP | cytosol | 1.3.1.0 | - | -
5-methyl-hexanoyl-ACP:malonyl-[acyl-carrier-protein] C-acyltransferase (decarboxylating) | Malonyl-acyl-carrierprotein- + 5-methyl-hexanoyl-ACP -> CO2 + ACP + 7-methyl-3-oxo-octanoyl-ACP | cytosol | 2.3.1.0 | - | -
7-methyl-3-oxo-octanoyl-ACP:NADP+ oxidoreductase | NADPH + H+ + 7-methyl-3-oxo-octanoyl-ACP <-> NADP + 7-methyl-3-hydroxy-octanoyl-ACP | cytosol | 1.1.1.0 | SAPIS_RS04425 | -
7-methyl-3-hydroxy-octanoyl-ACP hydro-lyase | 7-methyl-3-hydroxy-octanoyl-ACP -> H2O + 7-methyl-trans-oct-2-enoyl-ACP | cytosol | 4.2.1.0 | - | -
7-methyl-trans-oct-2-enoyl-ACP:NADP+ oxidoreductase (A-specific) | NADPH + H+ + 7-methyl-trans-oct-2-enoyl-ACP -> NADP + 7-methyl-octanoyl-ACP | cytosol | 1.3.1.0 | - | -
7-methyl-octanoyl-ACP:malonyl-[acyl-carrier-protein] C-acyltransferase (decarboxylating) | Malonyl-acyl-carrierprotein- + 7-methyl-octanoyl-ACP -> CO2 + ACP + 9-methyl-3-oxo-decanoyl-ACP | cytosol | 2.3.1.0 | - | -
9-methyl-3-oxo-decanoyl-ACP:NADP+ oxidoreductase | NADPH + H+ + 9-methyl-3-oxo-decanoyl-ACP <-> NADP + 9-methyl-3-hydroxy-decanoyl-ACP | cytosol | 1.1.1.0 | SAPIS_RS04425 | -
9-methyl-3-hydroxy-decanoyl-ACP hydro-lyase | 9-methyl-3-hydroxy-decanoyl-ACP -> H2O + 9-methyl-trans-dec-2-enoyl-ACP | cytosol | 4.2.1.0 | - | -
9-methyl-trans-dec-2-enoyl-ACP:NAD+ oxidoreductase (A-specific) | NADH + H+ + 9-methyl-trans-dec-2-enoyl-ACP -> NAD + 9-methyl-decanoyl-ACP | cytosol | 1.3.1.0 | - | -
9-methyl-decanoyl-ACP:malonyl-[acyl-carrier-protein] C-acyltransferase (decarboxylating) | Malonyl-acyl-carrierprotein- + 9-methyl-decanoyl-ACP -> CO2 + ACP + 11-methyl-3-oxo-dodecanoyl-ACP | cytosol | 2.3.1.0 | - | -
11-methyl-3-oxo-dodecanoyl-ACP:NADP+ oxidoreductase | NADPH + H+ + 11-methyl-3-oxo-dodecanoyl-ACP <-> NADP + 11-methyl-3-hydroxy-dodecanoyl-ACP | cytosol | 1.1.1.0 | SAPIS_RS04425 | -
11-methyl-3-hydroxy-dodecanoyl-ACP hydro-lyase | 11-methyl-3-hydroxy-dodecanoyl-ACP -> H2O + 11-methyl-trans-dodec-2-enoyl-ACP | cytosol | 4.2.1.0 | - | -
11-methyl-trans-dodec-2-enoyl-ACP:NAD+ oxidoreductase (A-specific) | NADH + H+ + 11-methyl-trans-dodec-2-enoyl-ACP -> NAD + 11-methyl-dodecanoyl-ACP | cytosol | 1.3.1.0 | - | -
11-methyl-dodecanoyl-ACP:malonyl-[acyl-carrier-protein] C-acyltransferase (decarboxylating) | Malonyl-acyl-carrierprotein- + 11-methyl-dodecanoyl-ACP -> CO2 + ACP + 13-methyl-3-oxo-tetra-decanoyl-ACP | cytosol | 2.3.1.0 | - | -
13-methyl-3-oxo-tetra-decanoyl-ACP:NADP+ oxidoreductase | NADPH + H+ + 13-methyl-3-oxo-tetra-decanoyl-ACP <-> NADP + 13-methyl-3-hydroxy-tetra-decanoyl-ACP | cytosol | 1.1.1.0 | SAPIS_RS04425 | -
13-methyl-3-hydroxy-tetra-decanoyl-ACP hydro-lyase | 13-methyl-3-hydroxy-tetra-decanoyl-ACP -> H2O + 13-methyl-trans-tetra-dec-2-enoyl-ACP | cytosol | 4.2.1.0 | - | -
13-methyl-trans-tetra-dec-2-enoyl-ACP:NAD+ oxidoreductase (A-specific) | NADH + H+ + 13-methyl-trans-tetra-dec-2-enoyl-ACP -> NAD + 13-methyl-tetra-decanoyl-ACP | cytosol | 1.3.1.0 | - | -
13-methyl-tetra-decanoyl-ACP:malonyl-[acyl-carrier-protein] C-acyltransferase (decarboxylating) | Malonyl-acyl-carrierprotein- + 13-methyl-tetra-decanoyl-ACP -> CO2 + ACP + 15-methyl-3-oxo-hexa-decanoyl-ACP | cytosol | 2.3.1.0 | - | -
15-methyl-3-oxo-hexa-decanoyl-ACP:NADP+ oxidoreductase | NADPH + H+ + 15-methyl-3-oxo-hexa-decanoyl-ACP <-> NADP + 15-methyl-3-hydroxy-hexa-decanoyl-ACP | cytosol | 1.1.1.0 | SAPIS_RS04425 | -
15-methyl-3-hydroxy-hexa-decanoyl-ACP hydro-lyase | 15-methyl-3-hydroxy-hexa-decanoyl-ACP -> H2O + 15-methyl-trans-hexa-dec-2-enoyl-ACP | cytosol | 4.2.1.0 | - | -
15-methyl-trans-hexa-dec-2-enoyl-ACP:NADP+ oxidoreductase (A-specific) | NADPH + H+ + 15-methyl-trans-hexa-dec-2-enoyl-ACP -> NADP + 15-methyl-hexa-decanoyl-ACP | cytosol | 1.3.1.0 | - | -
15-methyl-hexa-decanoyl-ACP:[acyl-carrier-protein] transferase | CoA + 2 H+ + 15-methyl-hexa-decanoyl-ACP -> fa11coa + ACP | cytosol | 2.3.1.0 | - | -
isoheptadecanoyl-glycerol-3-phosphate O-acyltransferase | Glycerol-3-phosphate + fa11coa -> CoA + 1-isoheptadecanoyl-sn-glycerol 3-phosphate | cytosol | 2.3.1.15 | SAPIS_RS02945 and SAPIS_RS04210 | -
isoheptadecanoyl-1-acylglycerol-3-phosphate O-acyltransferase | fa11coa + 1-isoheptadecanoyl-sn-glycerol 3-phosphate -> CoA + H+ + 1,2-diisoheptadecanoyl-sn-glycerol 3-phosphate | cytosol | 2.3.1.51 | SAPIS_RS03710 | -
4-methyl-3-oxo-hexanoyl-ACP:NADP+ oxidoreductase | NADPH + H+ + 4-methyl-3-oxo-hexanoyl-ACP <-> NADP + 4-methyl-3-hydroxy-hexanoyl-ACP | cytosol | 1.1.1.0 | SAPIS_RS04425 | -
4-methyl-3-hydroxy-hexanoyl-ACP hydro-lyase | 4-methyl-3-hydroxy-hexanoyl-ACP -> H2O + 4-methyl-trans-hex-2-enoyl-ACP | cytosol | 4.2.1.0 | - | -
4-methyl-trans-hex-2-enoyl-ACP:NADP+ oxidoreductase (A-specific) | NADPH + H+ + 4-methyl-trans-hex-2-enoyl-ACP -> NADP + 4-methyl-hexanoyl-ACP | cytosol | 1.3.1.0 | - | -
4-methyl-hexanoyl-ACP:malonyl-[acyl-carrier-protein] C-acyltransferase (decarboxylating) | Malonyl-acyl-carrierprotein- + 4-methyl-hexanoyl-ACP -> CO2 + ACP + 6-methyl-3-oxo-octanoyl-ACP | cytosol | 2.3.1.0 | - | -
6-methyl-3-oxo-octanoyl-ACP:NADP+ oxidoreductase | NADPH + H+ + 6-methyl-3-oxo-octanoyl-ACP <-> NADP + 6-methyl-3-hydroxy-octanoyl-ACP | cytosol | 1.1.1.0 | SAPIS_RS04425 | -
6-methyl-3-hydroxy-octanoyl-ACP hydro-lyase | 6-methyl-3-hydroxy-octanoyl-ACP -> H2O + 6-methyl-trans-oct-2-enoyl-ACP | cytosol | 4.2.1.0 | - | -
6-methyl-trans-oct-2-enoyl-ACP:NAD+ oxidoreductase (A-specific) | NADH + H+ + 6-methyl-trans-oct-2-enoyl-ACP -> NAD + 6-methyl-octanoyl-ACP | cytosol | 1.3.1.0 | - | -
6-methyl-octanoyl-ACP:malonyl-[acyl-carrier-protein] C-acyltransferase (decarboxylating) | Malonyl-acyl-carrierprotein- + 6-methyl-octanoyl-ACP -> CO2 + ACP + 8-methyl-3-oxo-decanoyl-ACP | cytosol | 2.3.1.0 | - | -
8-methyl-3-oxo-decanoyl-ACP:NADP+ oxidoreductase | NADPH + H+ + 8-methyl-3-oxo-decanoyl-ACP <-> NADP + 8-methyl-3-hydroxy-decanoyl-ACP | cytosol | 1.1.1.0 | SAPIS_RS04425 | -
8-methyl-3-hydroxy-decanoyl-ACP hydro-lyase | 8-methyl-3-hydroxy-decanoyl-ACP -> H2O + 8-methyl-trans-dec-2-enoyl-ACP | cytosol | 4.2.1.0 | - | -
8-methyl-trans-dec-2-enoyl-ACP:NAD+ oxidoreductase (A-specific) | NADH + H+ + 8-methyl-trans-dec-2-enoyl-ACP -> NAD + 8-methyl-decanoyl-ACP | cytosol | 1.3.1.0 | - | -
8-methyl-decanoyl-ACP:malonyl-[acyl-carrier-protein] C-acyltransferase (decarboxylating) | Malonyl-acyl-carrierprotein- + 8-methyl-decanoyl-ACP -> CO2 + ACP + 10-methyl-3-oxo-dodecanoyl-ACP | cytosol | 2.3.1.0 | - | -
10-methyl-3-oxo-dodecanoyl-ACP:NADP+ oxidoreductase | NADPH + H+ + 10-methyl-3-oxo-dodecanoyl-ACP <-> NADP + 10-methyl-3-hydroxy-dodecanoyl-ACP | cytosol | 1.1.1.0 | SAPIS_RS04425 | -
10-methyl-3-hydroxy-dodecanoyl-ACP hydro-lyase | 10-methyl-3-hydroxy-dodecanoyl-ACP -> H2O + 10-methyl-trans-dodec-2-enoyl-ACP | cytosol | 4.2.1.0 | - | -
10-methyl-trans-dodec-2-enoyl-ACP:NADP+ oxidoreductase (A-specific) | NADPH + H+ + 10-methyl-trans-dodec-2-enoyl-ACP -> NADP + 10-methyl-dodecanoyl-ACP | cytosol | 1.3.1.0 | - | -
10-methyl-dodecanoyl-ACP:malonyl-[acyl-carrier-protein] C-acyltransferase (decarboxylating) | Malonyl-acyl-carrierprotein- + 10-methyl-dodecanoyl-ACP -> CO2 + ACP + 12-methyl-3-oxo-tetra-decanoyl-ACP | cytosol | 2.3.1.0 | - | -
12-methyl-3-oxo-tetra-decanoyl-ACP:NADP+ oxidoreductase | NADPH + H+ + 12-methyl-3-oxo-tetra-decanoyl-ACP <-> NADP + 12-methyl-3-hydroxy-tetra-decanoyl-ACP | cytosol | 1.1.1.0 | SAPIS_RS04425 | -
12-methyl-3-hydroxy-tetra-decanoyl-ACP hydro-lyase | 12-methyl-3-hydroxy-tetra-decanoyl-ACP -> H2O + 12-methyl-trans-tetra-dec-2-enoyl-ACP | cytosol | 4.2.1.0 | - | -
12-methyl-trans-tetra-dec-2-enoyl-ACP:NAD+ oxidoreductase (A-specific) | NADH + H+ + 12-methyl-trans-tetra-dec-2-enoyl-ACP -> NAD + 12-methyl-tetra-decanoyl-ACP | cytosol | 1.3.1.0 | - | -
12-methyl-tetra-decanoyl-ACP:malonyl-[acyl-carrier-protein] C-acyltransferase (decarboxylating) | Malonyl-acyl-carrierprotein- + 12-methyl-tetra-decanoyl-ACP -> CO2 + ACP + 14-methyl-3-oxo-hexa-decanoyl-ACP | cytosol | 2.3.1.0 | - | -
14-methyl-3-oxo-hexa-decanoyl-ACP:NADP+ oxidoreductase | NADPH + H+ + 14-methyl-3-oxo-hexa-decanoyl-ACP <-> NADP + 14-methyl-3-hydroxy-hexa-decanoyl-ACP | cytosol | 1.1.1.0 | SAPIS_RS04425 | -
14-methyl-3-hydroxy-hexa-decanoyl-ACP hydro-lyase | 14-methyl-3-hydroxy-hexa-decanoyl-ACP -> H2O + 14-methyl-trans-hexa-dec-2-enoyl-ACP | cytosol | 4.2.1.0 | - | -
14-methyl-trans-hexa-dec-2-enoyl-ACP:NADP+ oxidoreductase (A-specific) | NADPH + H+ + 14-methyl-trans-hexa-dec-2-enoyl-ACP -> NADP + 14-methyl-hexa-decanoyl-ACP | cytosol | 1.3.1.0 | - | -
14-methyl-hexa-decanoyl-ACP:[acyl-carrier-protein] transferase | CoA + 2 H+ + 14-methyl-hexa-decanoyl-ACP -> fa12coa + ACP | cytosol | 2.3.1.0 | - | -
anteisoheptadecanoyl-1-acylglycerol-3-phosphate O-acyltransferase | fa12coa + 1-anteisoheptadecanoyl-sn-glycerol 3-phosphate -> CoA + H+ + 1,2-dianteisoheptadecanoyl-sn-glycerol 3-phosphate | cytosol | 2.3.1.51 | SAPIS_RS03710 | -
anteisoheptadecanoyl-glycerol-3-phosphate O-acyltransferase | Glycerol-3-phosphate + fa12coa -> CoA + 1-anteisoheptadecanoyl-sn-glycerol 3-phosphate | cytosol | 2.3.1.15 | SAPIS_RS02945 and SAPIS_RS04210 | -
Allantoin amidohydrolase | Allantoate -> H2O + Allantoin | cytosol | 3.5.2.5 | - | -
rxn12008 | Isopentenyldiphosphate + all-trans-Heptaprenyl diphosphate -> PPi + H+ + Farnesylfarnesylgeraniol | cytosol | 2.5.1.- | - | -
hydrogen peroxide reductase (thioredoxin) | H2O2 + trdrd -> 2 H2O + trdox | cytosol | 1.11.1.- | SAPIS_RS00605 | -
acetyl-phosphate ammonia:thioredoxin disulfide oxidoreductase(glycine-forming) | H2O + NH3 + Acetylphosphate + trdox -> Phosphate + Glycine + H+ + trdrd | cytosol | 1.21.4.2 | - | -

Genes: SAPIS_RS02775, SAPIS_RS00530, SAPIS_RS00005, SAPIS_RS04395, SAPIS_RS00110, SAPIS_RS01490, SAPIS_RS05235, SAPIS_RS05135, SAPIS_RS00480, SAPIS_RS03545, SAPIS_RS02765, SAPIS_RS01495, SAPIS_RS04200, SAPIS_RS00015, SAPIS_RS00035, SAPIS_RS04660, SAPIS_RS04850, SAPIS_RS03640, SAPIS_RS00290, SAPIS_RS04430, SAPIS_RS04210, SAPIS_RS02945, SAPIS_RS05220, SAPIS_RS03590, SAPIS_RS03710, SAPIS_RS04425, SAPIS_RS01255, SAPIS_RS04320, SAPIS_RS00210, SAPIS_RS04205, SAPIS_RS01740, SAPIS_RS03540, SAPIS_RS02020, SAPIS_RS00205, SAPIS_RS05125, SAPIS_RS04635, SAPIS_RS04740, SAPIS_RS03875, SAPIS_RS04720, SAPIS_RS00025, SAPIS_RS04710, SAPIS_RS04735, SAPIS_RS04685, SAPIS_RS04730, SAPIS_RS04970, SAPIS_RS02080, SAPIS_RS04675, SAPIS_RS01855, SAPIS_RS02415, SAPIS_RS04420, SAPIS_RS04695, SAPIS_RS02875, SAPIS_RS01070, SAPIS_RS00700, SAPIS_RS02420, SAPIS_RS00195, SAPIS_RS04650, SAPIS_RS04585, SAPIS_RS00540, SAPIS_RS01215, SAPIS_RS04275, SAPIS_RS04760, SAPIS_RS01225, SAPIS_RS00120, SAPIS_RS03760, SAPIS_RS04945, SAPIS_RS04705, SAPIS_RS00545, SAPIS_RS04445, SAPIS_RS01250, SAPIS_RS00060, SAPIS_RS04700, SAPIS_RS00150, SAPIS_RS04475, SAPIS_RS01745, SAPIS_RS04870, SAPIS_RS00190, SAPIS_RS04590, SAPIS_RS01230, SAPIS_RS04765, SAPIS_RS04770, SAPIS_RS01410, SAPIS_RS04640, SAPIS_RS04750, SAPIS_RS00090, SAPIS_RS03865, SAPIS_RS04630, SAPIS_RS03100, SAPIS_RS04875, SAPIS_RS03645, SAPIS_RS02880, SAPIS_RS04690, SAPIS_RS04755, SAPIS_RS00450, SAPIS_RS03080, SAPIS_RS04645, SAPIS_RS01345, SAPIS_RS00185, SAPIS_RS02840, SAPIS_RS03880, SAPIS_RS04805, SAPIS_RS04715, SAPIS_RS04680, SAPIS_RS05015, SAPIS_RS01725, SAPIS_RS04745, SAPIS_RS05130, SAPIS_RS00115, SAPIS_RS02530, SAPIS_RS00430, SAPIS_RS02695, SAPIS_RS04085, SAPIS_RS03930, SAPIS_RS04810, SAPIS_RS02215, SAPIS_RS00605